AGORA2 Streptococcus agalactiae BSU450: Tryptophan metabolism
Organism: Streptococcus agalactiae BSU450
6 reactions and 6 genes.

reaction | equation | compartment | EC | gene rule | PMID
5-Hydroxy-L-Tryptophan Decarboxy-Lyase | 5-hydroxy-L-tryptophan + H+ → CO2 + Serotonin | cytosol | 4.1.1.28 | SAG0094_RS117795 or WP_000019267.1 | -
5-Hydroxykynurenamine Decarboxy-Lyase | 5-hydroxykynurenine + H+ → 5-Hydroxykynurenamine + CO2 | cytosol | 4.1.1.28 | WP_000019267.1 or SAG0094_RS117795 | -
Acetyl Coenzyme A C-Acetyltransferase | 2 Acetyl-CoA ⇌ Acetoacetyl-CoA + CoA | cytosol | 2.3.1.9 | SAG0094_RS112370 or (WP_000796097.1 or SAG0094_RS112370) | -
5-(2-Formylethyl)-4,6-dihydroxypicolinate: NADP+ Oxidoreductase | 5-(beta-Formylethyl)-4,6-dihydroxypicolinate + H2O + NADP+ ⇌ 5-(beta-Carboxyethyl)-4,6-dihydroxypicolinate + 2 H+ + NADPH | cytosol | - | WP_000542450.1 or SAG0094_RS119925 | -
5-(2-Formylethyl)-4,6-dihydroxypicolinate: NAD+ Oxidoreductase | 5-(beta-Formylethyl)-4,6-dihydroxypicolinate + H2O + NAD+ ⇌ 5-(beta-Carboxyethyl)-4,6-dihydroxypicolinate + 2 H+ + NADH | cytosol | - | SAG0094_RS119925 or WP_000542450.1 | -
L-Tryptophan Decarboxy-Lyase | H+ + L-tryptophan → CO2 + Tryptamine | cytosol | 4.1.1.28 | WP_000019267.1 or SAG0094_RS117795 | -

Genes: SAG0094_RS117795, WP_000019267.1, SAG0094_RS112370, WP_000796097.1, WP_000542450.1, SAG0094_RS119925